NT5046 (franciscozorrilla/melanie_screen_GEMs): Pentose phosphate pathway
Organism: an organism or community that the file does not name
14 reactions and 13 genes.
The model file names no subsystems; reactions are grouped by the subsystem or pathway that their identifiers have in BiGG, VMH, KEGG or MetaCyc, so a group may be only a fragment of its pathway.

1. Glucose 6-phosphate dehydrogenase, EC 1.1.1.49
   D-Glucose 6-phosphate + Nicotinamide adenine dinucleotide phosphate ⇌ 6-phospho-D-glucono-1,5-lactone + H+ + Nicotinamide adenine dinucleotide phosphate - reduced  (cytosol)

2. 6-phosphogluconolactonase, EC 3.1.1.31
   6-phospho-D-glucono-1,5-lactone + H2O → 6-Phospho-D-gluconate + H+  (cytosol)

3. 6-phosphogluconate dehydratase, EC 4.2.1.12
   6-Phospho-D-gluconate → 2-Dehydro-3-deoxy-D-gluconate 6-phosphate + H2O  (cytosol)
   Genes: NZ_CP027002_1_1546

4. 2-dehydro-3-deoxy-phosphogluconate aldolase, EC 4.1.2.55
   2-Dehydro-3-deoxy-D-gluconate 6-phosphate → Glyceraldehyde 3-phosphate + Pyruvate  (cytosol)
   Genes: NZ_CP027002_1_2963

5. Transaldolase, EC 2.2.1.2
   Glyceraldehyde 3-phosphate + Sedoheptulose 7-phosphate ⇌ D-Erythrose 4-phosphate + D-Fructose 6-phosphate  (cytosol)
   Genes: NZ_CP027002_1_2084 or NZ_CP027002_1_2550

6. Sedoheptulose 1,7-bisphosphate D-glyceraldehyde-3-phosphate-lyase, EC 4.1.2.13
   Sedoheptulose 1,7-bisphosphate ⇌ Dihydroxyacetone phosphate + D-Erythrose 4-phosphate  (cytosol)

7. Transketolase, EC 2.2.1.1
   D-Erythrose 4-phosphate + D-Xylulose 5-phosphate ⇌ D-Fructose 6-phosphate + Glyceraldehyde 3-phosphate  (cytosol)
   Genes: (NZ_CP027002_1_2082 and NZ_CP027002_1_2083) or (NZ_CP027002_1_2613 and NZ_CP027002_1_2614)

8. Transketolase, EC 2.2.1.1
   Alpha-D-Ribose 5-phosphate + D-Xylulose 5-phosphate ⇌ Glyceraldehyde 3-phosphate + Sedoheptulose 7-phosphate  (cytosol)
   Genes: (NZ_CP027002_1_2082 and NZ_CP027002_1_2083) or (NZ_CP027002_1_2613 and NZ_CP027002_1_2614)

9. Phosphofructokinase (s7p), EC 2.7.1.11
   ATP + Sedoheptulose 7-phosphate → ADP + H+ + Sedoheptulose 1,7-bisphosphate  (cytosol)
   Genes: NZ_CP027002_1_1974

10. Sedoheptulose-bisphosphatase, EC 3.1.3.37
   H2O + Sedoheptulose 1,7-bisphosphate → Phosphate + Sedoheptulose 7-phosphate  (cytosol)

11. Glucose 6 phosphate isomerase, EC 5.3.1.9
   D-Glucose 6-phosphate ⇌ Beta D glucose 6 phosphate  (cytosol)
   Genes: NZ_CP027002_1_2204

12. Beta-D-Glucose-6-phosphate NADP+ 1-oxoreductase, EC 1.1.1.49
   Nicotinamide adenine dinucleotide phosphate + Beta D glucose 6 phosphate → 6-phospho-D-glucono-1,5-lactone + H+ + Nicotinamide adenine dinucleotide phosphate - reduced  (cytosol)

13. Ribose-5-phosphate isomerase, EC 5.3.1.6
   Alpha-D-Ribose 5-phosphate ⇌ D-Ribulose 5-phosphate  (cytosol)
   Genes: NZ_CP027002_1_1748

14. Ribulose 5-phosphate 3-epimerase, EC 5.1.3.1
   D-Ribulose 5-phosphate ⇌ D-Xylulose 5-phosphate  (cytosol)
   Genes: NZ_CP027002_1_1247 or NZ_CP027002_1_2279